Purine metabolism in an organism or community that the file does not name
Subsystem of SRR9205621.asm1 (Gibbons-Lab/2021_microbiome_course_data), a genome-scale metabolic model of an organism or community that the file does not name. It holds 8 reactions and 6 genes.
The model file names no subsystems; reactions are grouped by the subsystem or pathway that their identifiers have in BiGG, VMH, KEGG or MetaCyc, so a group may be only a fragment of its pathway.

1. DGTP:pyruvate 2-O-phosphotransferase, cytosol, EC 2.7.1.40
   DGDP + H+ + Phosphoenolpyruvate -> DGTP + Pyruvate  (cytosol)
   Genes: k141_8_57 or k141_8_98

2. Allantoin transport in via proton symport
   Allantoin [extracellular space] + H+ [extracellular space] -> Allantoin [cytosol] + H+ [cytosol]

3. AP3S
   ADP + ATP + 4 H+ -> P1,P3-Bis(5-adenosyl) triphosphate + Diphosphate  (cytosol)
   Genes: k141_26_160

4. TPHAP
   H2O + P1,P3-Bis(5-adenosyl) triphosphate -> ADP + AMP + 5 H+  (cytosol)

5. Deoxyguanosine kinase, EC 2.7.1.113, 2.7.1.145, 2.7.1.74
   ATP + Deoxyguanosine -> ADP + DGMP + H+  (cytosol)
   Genes: k141_24_161 or k141_8_38

6. GDPDPKE
   ATP + GTP + 6 H+ -> AMP + PppGpp  (cytosol)
   Genes: k141_24_195

7. PPGPPDPE
   H2O + PppGpp -> GTP + 7 H+ + Diphosphate  (cytosol)
   Genes: k141_24_195

8. DATP:pyruvate O2-phosphotransferase Purine metabolism EC:2.7.1.40
   DADP + H+ + Phosphoenolpyruvate -> DATP + Pyruvate  (cytosol)
   Genes: k141_8_57 or k141_8_98